Organism: Escherichia coli 536
Category: Metabolite Pathway / Metabolic
Propagated by homology from PW001036

## Summary
Phospholipids are membrane components in E. coli. The major phospholipids of E. coli are phosphatidylethanolamine, phosphatidylglycerol, and cardiolipin. All phospholipids contain sn-glycerol-3-phosphate esterified with fatty acids at the sn-1 and sn-2 positions. The reaction starts from a glycerone phosphate (dihydroxyacetone phosphate) produced in glycolysis. The glycerone phosphate is transformed into an sn-glycerol 3-phosphate (glycerol 3 phosphate) by NADPH-driven glycerol-3-phosphate dehydrogenase. sn-Glycerol 3-phosphate is transformed to a 1-acyl-sn-glycerol 3-phosphate (lysophosphatidic acid). This can be achieved by an sn-glycerol-3-phosphate acyltransferase that interacts either with a long-chain acyl-CoA or with an acyl-[acp]. The 1-acyl-sn-glycerol 3-phosphate is transformed into a 1,2-diacyl-sn-glycerol 3-phosphate (phosphatidic acid) through a 1-acylglycerol-3-phosphate O-acyltransferase. This compound is then converted into a CPD-diacylglycerol through a CTP phosphatidate cytididyltransferase. CPD-diacylglycerol can be transformed either into an L-1-phosphatidylserine or an L-1-phosphatidylglycerol-phosphate through a phosphatidylserine synthase or a phosphatidylglycerophosphate synthase, respectively. The L-1-phosphatidylserine transforms into L-1-phosphatidylethanolamine through a phosphatidylserine decarboxylase. On the other hand, L-1-phosphatidylglycerol-phosphate gets transformed into an L-1-phosphatidyl-glycerol through a phosphatidylglycerophosphatase. These 2 products combine to produce a cardiolipin and an ethanolamine. The L-1 phosphatidyl-glycerol can also interact with cardiolipin synthase resulting in a glycerol and a cardiolipin.

## Reactions among these elements
1. acyl-[acp]  + Glycerol 3-phosphate => a holo-[acyl-carrier protein] + LysoPA(14:0/0:0); catalyst: glycerol-3-phosphate acyltransferase
2. PG(16:1(9Z)/14:0) + PE(14:0/16:0) => Ethanolamine + CL(14:0/16:0/16:1(9Z)/14:0); catalyst: cardiolipin synthase c
3. PG(16:1(9Z)/14:0) + PG(14:0/16:0) => Glycerol + CL(14:0/16:0/16:1(9Z)/14:0); catalyst: cardiolipin synthase
4. PA(14:0/16:0) + Hydrogen Ion + Cytidine triphosphate => Pyrophosphate + CDP-DG(14:0/16:0); catalyst: Phosphatidate cytidylyltransferase
5. Tetradecanoyl-CoA  + Glycerol 3-phosphate => Coenzyme A + LysoPA(14:0/0:0); catalyst: Glycerol-3-phosphate acyltransferase, glycerol-3-phosphate acyltransferase

## Proteins
Glycerol-3-phosphate dehydrogenase [NAD(P)+]; Glycerol-3-phosphate acyltransferase; 1-acyl-sn-glycerol-3-phosphate acyltransferase; Phosphatidate cytidylyltransferase; CDP-diacylglycerol--serine O-phosphatidyltransferase; Phosphatidylserine decarboxylase proenzyme; CDP-diacylglycerol--glycerol-3-phosphate 3-phosphatidyltransferase; Phosphatidylglycerophosphatase B; Phosphatidylglycerophosphatase A; Cardiolipin synthase C; Cardiolipin synthase; Pyruvate dehydrogenase

## Genes in the diagram
gpsA, plsB, plsC, cdsA, pssA, psd, pgsA, pgpB, pgpA, clsC, ybhO, cls

## Metabolites
acyl-[acp] ; a holo-[acyl-carrier protein]; Carbon dioxide; CDP-DG(14:0/16:0); CDP-DG(16:1(9Z)/14:0); CL(14:0/16:0/16:1(9Z)/14:0); Coenzyme A; Cytidine monophosphate; Cytidine triphosphate; Dihydroxyacetone phosphate; Ethanolamine; Glycerol; Glycerol 3-phosphate; Hydrogen Ion; L-Serine; LysoPA(14:0/0:0); NADP; NADPH; PA(14:0/16:0); PE(14:0/16:0); PG(14:0/16:0); PG(16:1(9Z)/14:0); PGP(16:1(9Z)/14:0); Phosphate; PS(14:0/16:0); Pyrophosphate; Tetradecanoyl-CoA ; Water

## References
PMID 8041620, PMID 9278503, PMID 16738553, PMID 10074094, PMID 6251087, PMID 6997313, PMID 1557036, PMID 2995358, PMID 2002065, PMID 9205837, PMID 3042771, PMID 7610040, PMID 3003065, PMID 8195097, PMID 9097040, PMID 2846511, PMID 8940025

Pathway: Phospholipid Biosynthesis CL(14:0/16:0/16:1(9Z)/14:0) (SMP0602860, PW641954)